Organism: Mus musculus
Category: Metabolic

Description:
A triglyceride (TG, triacylglycerol, TAG, or triacylglyceride) is an ester derived from glycerol and three fatty acids. Triglycerides are the main constituents of body fat in humans and other animals, as well as vegetable fat. They are also present in the blood to enable the bidirectional transference of adipose fat and blood glucose from the liver, and are a major component of human skin oils (Wikipedia). De novo biosynthesis of triglycerides is also known as the phosphatidic acid pathway, and it is mainly associated with the liver and adipose tissue. All membrane-localized enzymes are coloured dark green in the image. First, dihydroxyacetone phosphate (or glycerone phosphate) from glycolysis is used by the cytosolic enzyme glycerol-3-phosphate dehydrogenase [NAD(+)] to synthesize sn-glycerol 3-phosphate. Second, the mitochondrial outer membrane enzyme glycerol-3-phosphate acyltransferase esterifies an acyl-group to the sn-1 position of sn-glycerol 3-phosphate to form 1-acyl-sn-glycerol 3-phosphate (lysophosphatidic acid or LPA). The next three steps are localized to the endoplasmic reticulum membrane. The enzyme 1-acyl-sn-glycerol-3-phosphate acyltransferase converts LPA into phosphatidic acid (1,2-diacyl-sn-glycerol 3-phosphate) by esterifying an acyl-group to the sn-2 position of the glycerol backbone. Next, magnesium-dependent phosphatidate phosphatase catalyzes the conversion of phosphatidic acid into diacylglycerol. Last, the enzyme diacylglycerol O-acyltransferase synthesizes triacylglycerol from diacylglycerol and a fatty acyl-CoA.

Proteins:
Diacylglycerol O-acyltransferase 1 (Dgat1, Q9Z2A7); Glycerol-3-phosphate acyltransferase 1, mitochondrial (Gpam, Q61586); Phosphatidate phosphatase LPIN1 (Lpin1, Q91ZP3); 1-acyl-sn-glycerol-3-phosphate acyltransferase beta (Agpat2, Q8K3K7); Glycerol-3-phosphate dehydrogenase [NAD(+)], cytoplasmic (Gpd1, P13707)

Metabolites:
Anteisoheneicosanoyl-CoA; Coenzyme A; DG(21:0/a-21:0/0:0); Dihydroxyacetone phosphate; Glycerol 3-phosphate; Heneicosanoyl-CoA; Hydrogen Ion; Isononadecanoyl-CoA; LPA(21:0/0:0); NAD; NADH; PA(21:0/a-21:0); Phosphate; TG(21:0/a-21:0/i-19:0); Water

Reactions:
1. NADH + Dihydroxyacetone phosphate + Hydrogen Ion => NAD + Glycerol 3-phosphate; enzyme: Glycerol-3-phosphate dehydrogenase [NAD(+)], cytoplasmic (Gpd1)
2. Heneicosanoyl-CoA + Glycerol 3-phosphate => Coenzyme A + LPA(21:0/0:0); enzyme: Glycerol-3-phosphate acyltransferase 1, mitochondrial (Gpam)
3. Transport: LPA(21:0/0:0) [Mitochondrial Outer Membrane] => LPA(21:0/0:0) [Endoplasmic Reticulum Membrane]
4. Anteisoheneicosanoyl-CoA + LPA(21:0/0:0) => Coenzyme A + PA(21:0/a-21:0); enzyme: 1-acyl-sn-glycerol-3-phosphate acyltransferase beta (Agpat2)
5. PA(21:0/a-21:0) + Water => DG(21:0/a-21:0/0:0) + Phosphate; enzyme: Phosphatidate phosphatase LPIN1 (Lpin1)
6. DG(21:0/a-21:0/0:0) + Isononadecanoyl-CoA => Coenzyme A + TG(21:0/a-21:0/i-19:0); enzyme: Diacylglycerol O-acyltransferase 1 (Dgat1)

Linked pathways:
Glycolysis via Dihydroxyacetone phosphate

Pathway: De Novo Triacylglycerol Biosynthesis TG(21:0/a-21:0/i-19:0) (SMP0102352, PW103392)